Arginine and proline metabolism in Eubacterium biforme DSM 3989
Subsystem of AGORA 1.03 Eubacterium biforme DSM 3989, a genome-scale metabolic model of Eubacterium biforme DSM 3989. It holds 6 reactions and 10 genes.

1. arginine decarboxylase, EC 4.1.1.19
   L-argininium(1+) + H+ → agmatinium(2+) + CO2  (cytosol)
   Genes: 518637.5.peg.1580

2. L-Erythro-4-Hydroxyglutamate:2-Oxoglutarate Aminotransferase, EC 2.6.1.23
   2-Oxoglutarate + erythro-4-hydroxy-L-glutamate(1-) → 4-hydroxy-2-oxoglutarate(2-) + L-glutamate(1-)  (cytosol)
   Genes: 518637.5.peg.1474 or (518637.5.peg.1530 and 518637.5.peg.1777) or (518637.5.peg.2039 and 518637.5.peg.2252)

3. 2-dehydro-3-deoxy-phosphogluconate aldolase, EC 4.1.3.16, 4.1.3.42
   4-hydroxy-2-oxoglutarate(2-) ⇌ glyoxylate + pyruvate  (cytosol)
   Genes: 518637.5.peg.1388 or 518637.5.peg.1429

4. methylthioadenosine nucleosidase, EC 3.2.2.16, 3.2.2.9
   5-Methylthioadenosine + H2O → 5-Methylthio-D-ribose + Adenine  (cytosol)
   Genes: 518637.5.peg.402

5. L-ProlineNADP+ 5-oxidoreductase
   NADP+ + L-proline ⇌ 1-Pyrroline-5-carboxylate + 2 H+ + NADPH  (cytosol)
   Genes: 518637.5.peg.165

6. L-ProlineNAD+ 5-Oxidoreductase, EC 1.5.1.2, 1.5.99.8
   NAD+ + L-proline → 1-Pyrroline-5-carboxylate + 2 H+ + NADH  (cytosol)
   Genes: 518637.5.peg.165